One subsystem of output (mishakula-group/BioEMMA_article), a genome-scale metabolic model of an organism or community that the file does not name: 30 reactions and 7 genes.

1. NAD+ phosphohydrolase, EC 3.6.1.22
   H2O + NAD → 2 H+ + AMP + Nicotinamide ribonucleotide  (cytosol)
   Genes: GJPNBCKF_00975 or GJPNBCKF_02141 or GJPNBCKF_03458 or GJPNBCKF_04101
   KEGG R00103; MetaNetX MNXR101861

2. Nicotinamide ribonucleotide phosphohydrolase, EC 3.1.3.5
   H2O + Nicotinamide ribonucleotide → Phosphate + N-Ribosylnicotinamide  (cytosol)
   Genes: GJPNBCKF_00796 or GJPNBCKF_02550 or GJPNBCKF_03803
   KEGG R02323; MetaNetX MNXR101970

3. FAD nucleotidohydrolase, EC 3.6.1.9, 3.6.1.19
   H2O + FAD → 2 H+ + AMP + FMN  (cytosol)
   Genes: GJPNBCKF_00975 or GJPNBCKF_02141 or GJPNBCKF_03458
   KEGG R00160; MetaNetX MNXR99209

4. Adenosine 5'-monophosphate phosphohydrolase, EC 3.1.3.5
   H2O + AMP → Phosphate + Adenosine  (cytosol)
   Genes: GJPNBCKF_00796 or GJPNBCKF_02550 or GJPNBCKF_03803
   KEGG R00183; MetaNetX MNXR102037

5. UDP-glucose glucophosphohydrolase, EC 3.6.1.9, 3.6.1.19
   H2O + UDP-glucose → 2 H+ + UMP + Glucose-1-phosphate  (cytosol)
   Genes: GJPNBCKF_00975 or GJPNBCKF_02141 or GJPNBCKF_03458
   MetaNetX MNXR105070

6. Uridine 5'-monophosphate phosphohydrolase, EC 3.1.3.5
   H2O + UMP → Phosphate + Uridine  (cytosol)
   Genes: GJPNBCKF_00796 or GJPNBCKF_02550 or GJPNBCKF_03803
   KEGG R00963; MetaNetX MNXR102032

7. GTP diphosphohydrolase (diphosphate-forming), EC 3.6.1.9, 3.6.1.19
   H2O + GTP → PPi + 2 H+ + GMP  (cytosol)
   Genes: GJPNBCKF_00975 or GJPNBCKF_02141 or GJPNBCKF_03458
   KEGG R00426; MetaNetX MNXR102052

8. Guanosine 5'-monophosphate phosphohydrolase, EC 3.1.3.5
   H2O + GMP → Phosphate + Guanosine  (cytosol)
   Genes: GJPNBCKF_00796 or GJPNBCKF_02550 or GJPNBCKF_03803
   KEGG R01227; MetaNetX MNXR100381

9. 3'-phosphoadenylyl-sulfate sulfohydrolase, EC 3.6.1.9, 3.6.1.19
   H2O + 3-phosphoadenylylsulfate → 2 H+ + Adenosine 3-5-bisphosphate + Sulfate  (cytosol)
   Genes: GJPNBCKF_00975 or GJPNBCKF_02141 or GJPNBCKF_03458
   KEGG R00507; MetaNetX MNXR102378

10. Cytidine-5'-monophosphate phosphohydrolase, EC 3.1.3.5
   H2O + CMP → Phosphate + Cytidine  (cytosol)
   Genes: GJPNBCKF_00796 or GJPNBCKF_02550 or GJPNBCKF_03803
   KEGG R00511; MetaNetX MNXR102034

11. Uridine triphosphate pyrophosphohydrolase, EC 3.6.1.9, 3.6.1.19
   H2O + UTP → PPi + 2 H+ + UMP  (cytosol)
   Genes: GJPNBCKF_00975 or GJPNBCKF_02141 or GJPNBCKF_03458
   KEGG R00662; MetaNetX MNXR102055

12. Inosine 5'-triphosphate pyrophosphohydrolase, EC 3.6.1.9, 3.6.1.19
   H2O + ITP → PPi + 2 H+ + IMP  (cytosol)
   Genes: GJPNBCKF_00975 or GJPNBCKF_02141 or GJPNBCKF_03458
   KEGG R00720; MetaNetX MNXR102056

13. Inosine 5'-monophosphate phosphohydrolase, EC 3.1.3.5
   H2O + IMP → Phosphate + Inosine  (cytosol)
   Genes: GJPNBCKF_00796 or GJPNBCKF_02550 or GJPNBCKF_03803
   KEGG R01126; MetaNetX MNXR102030

14. Thymidylate 5'-phosphohydrolase, EC 3.1.3.5
   H2O + dTMP → Phosphate + Thymidine  (cytosol)
   Genes: GJPNBCKF_00796 or GJPNBCKF_02550 or GJPNBCKF_03803
   KEGG R01569; MetaNetX MNXR102035

15. 2'-Deoxycytidine 5'-monophosphate phosphohydrolase, EC 3.1.3.5
   H2O + dCMP → Phosphate + Deoxycytidine  (cytosol)
   Genes: GJPNBCKF_00796 or GJPNBCKF_02550 or GJPNBCKF_03803
   KEGG R01664; MetaNetX MNXR102033

16. 2'-Deoxyguanosine 5'-triphosphate diphosphohydrolase, EC 3.6.1.9, 3.6.1.19
   H2O + dGTP → PPi + 2 H+ + dGMP  (cytosol)
   Genes: GJPNBCKF_00975 or GJPNBCKF_02141 or GJPNBCKF_03458
   KEGG R01855; MetaNetX MNXR102049

17. 2'-Deoxyguanosine 5'-monophosphate phosphohydrolase, EC 3.1.3.5
   H2O + dGMP → Phosphate + Deoxyguanosine  (cytosol)
   Genes: GJPNBCKF_00796 or GJPNBCKF_02550 or GJPNBCKF_03803
   KEGG R01968; MetaNetX MNXR102038

18. 2'-Deoxyadenosine 5'-monophosphate phosphohydrolase, EC 3.1.3.5
   H2O + dAMP → Phosphate + Deoxyadenosine  (cytosol)
   Genes: GJPNBCKF_00796 or GJPNBCKF_02550 or GJPNBCKF_03803
   KEGG R02088; MetaNetX MNXR102036

19. dUTP nucleotidohydrolase, EC 3.6.1.9, 3.6.1.19
   H2O + dUTP → PPi + 2 H+ + dUMP  (cytosol)
   Genes: GJPNBCKF_00975 or GJPNBCKF_02141 or GJPNBCKF_03458
   KEGG R02100; MetaNetX MNXR97822

20. 2'-Deoxyuridine 5'-monophosphate phosphohydrolase, EC 3.1.3.5
   H2O + dUMP → Phosphate + Deoxyuridine  (cytosol)
   Genes: GJPNBCKF_00796 or GJPNBCKF_02550 or GJPNBCKF_03803
   KEGG R02102; MetaNetX MNXR102028

21. XTP pyrophosphohydrolase, EC 3.6.1.9, 3.6.1.19
   H2O + XTP → PPi + 2 H+ + XMP  (cytosol)
   Genes: GJPNBCKF_00975 or GJPNBCKF_02141 or GJPNBCKF_03458
   KEGG R02720; MetaNetX MNXR102051

22. Xanthosine 5'-phosphate phosphohydrolase, EC 3.1.3.5
   H2O + XMP → Phosphate + Xanthosine  (cytosol)
   Genes: GJPNBCKF_00796 or GJPNBCKF_02550 or GJPNBCKF_03803
   KEGG R02719; MetaNetX MNXR102029

23. Deamino-NAD+ nucleotidohydrolase, EC 3.6.1.22
   H2O + Deamido-NAD → 2 H+ + AMP + Nicotinate ribonucleotide  (cytosol)
   Genes: GJPNBCKF_00975 or GJPNBCKF_02141 or GJPNBCKF_03458 or GJPNBCKF_04101
   KEGG R03004; MetaNetX MNXR97624

24. Nicotinate D-ribonucleotide phosphohydrolase, EC 3.1.3.5
   H2O + Nicotinate ribonucleotide → Phosphate + Nicotinate D-ribonucleoside  (cytosol)
   Genes: GJPNBCKF_00796 or GJPNBCKF_02550 or GJPNBCKF_03803
   KEGG R03346; MetaNetX MNXR102027

25. Dephospho-CoA nucleotidohydrolase, EC 3.6.1.9, 3.6.1.19
   H2O + Dephospho-CoA → 2 H+ + AMP + Phosphopantetheine  (cytosol)
   Genes: GJPNBCKF_00975 or GJPNBCKF_02141 or GJPNBCKF_03458
   KEGG R03036; MetaNetX MNXR97763

26. 2'-Deoxyinosine-5'-triphosphate pyrophosphohydrolase, EC 3.6.1.9, 3.6.1.19
   H2O + dITP → PPi + 2 H+ + dIMP  (cytosol)
   Genes: GJPNBCKF_00975 or GJPNBCKF_02141 or GJPNBCKF_03458
   KEGG R03531; MetaNetX MNXR102050

27. 5'-nucleotidase (dIMP), EC 3.1.3.5
   H2O + dIMP → Phosphate + Deoxyinosine  (cytosol)
   Genes: GJPNBCKF_00796 or GJPNBCKF_02550 or GJPNBCKF_03803

28. 5'-ribonucleotide phosphohydrolase, EC 3.1.3.5
   H2O + 5'-Ribonucleotide → Phosphate + H+ + Ribonucleoside  (cytosol)
   Genes: GJPNBCKF_00796 or GJPNBCKF_02550 or GJPNBCKF_03803
   KEGG R07297; MetaNetX MNXR110972

29. Dinucleotide nucleotidohydrolase, EC 3.6.1.9, 3.6.1.19
   H2O + Dinucleotide → 2 Mononucleotide  (cytosol)
   Genes: GJPNBCKF_00975 or GJPNBCKF_02141 or GJPNBCKF_03458
   KEGG R00056; MetaNetX MNXR106363

30. inosine triphosphate pyrophosphatase, EC 3.6.1.9, 3.6.1.19
   H2O + 6-Thioinosine-5'-triphosphate → PPi + H+ + 6-Thioinosine 5'-monophosphate  (cytosol)
   Genes: GJPNBCKF_00975 or GJPNBCKF_02141 or GJPNBCKF_03458
   KEGG R08243; MetaNetX MNXR111800

Genes: GJPNBCKF_00975, GJPNBCKF_02141, GJPNBCKF_03458, GJPNBCKF_04101, GJPNBCKF_00796, GJPNBCKF_02550, GJPNBCKF_03803

Subsystem: tunicamycin biosynthesis